BiGGr 562_50417: Glycerophospholipid metabolism
Organism: Escherichia coli (genome 562.50417)
39 reactions and 11 genes.
The model file names no subsystems; reactions are grouped by the subsystem or pathway that their identifiers have in BiGG, VMH, KEGG or MetaCyc, so a group may be only a fragment of its pathway.

- choline alfoscerate + water => choline + sn-glycerol 3-phosphate(2-) + hydron in the cytosol. Glycerophosphodiester phosphodiesterase (Glycerophosphocholine) (EC 3.1.4.2, 3.1.4.46), encoded by IFLNKPJJ_00345.
- CTP(4-) + hydron + 1,2-dihexadecanoyl-sn-glycerol-3-phosphate(2-) => CDP-dipalmitoyl-sn-glycerol(2-) + diphosphate(3-) in the cytosol. CDP-diacylglycerol synthetase (n-C16:0) (EC 2.7.7.41), encoded by IFLNKPJJ_03613.
- CDP-dipalmitoyl-sn-glycerol(2-) + water => cytidine 5'-monophosphate(2-) + 2 hydron + 1,2-dihexadecanoyl-sn-glycerol-3-phosphate(2-) in the cytosol. CDP-Diacylglycerol pyrophostatase (n-C16:0) (EC 3.6.1.26), encoded by IFLNKPJJ_04375.
- hydroxyacetone + hydron + NADH(2-) => (R)-propane-1,2-diol + NAD(1-) in the cytosol. aldose reductase (acetol), encoded by IFLNKPJJ_04343.
- water + 1,2-dihexadecanoyl-sn-glycerol-3-phosphate(2-) => 1,2-dipalmitoyl-sn-glycerol + hydrogenphosphate in the cytosol. Phosphatidate phosphatase (n-C16:0) (EC 3.1.3.4), encoded by IFLNKPJJ_02512.
- 1,2-dipalmitoyl-sn-glycerol + ATP(4-) => ADP(3-) + hydron + 1,2-dihexadecanoyl-sn-glycerol-3-phosphate(2-) in the cytosol. diacylglycerol kinase (n-C16:0) (EC 2.7.1.107), encoded by IFLNKPJJ_04231.
- 1-(sn-glycero-3-O-phosphonato)-1D-myo-inositol + water => sn-glycerol 3-phosphate(2-) + hydron + myo-inositol in the cytosol. Glycerophosphodiester phosphodiesterase (Glycerophosphoinositol) (EC 3.1.4.44), encoded by IFLNKPJJ_00345.
- choline alfoscerate + water => choline + sn-glycerol 3-phosphate(2-) + hydron in the periplasm. Glycerophosphodiester phosphodiesterase (Glycerophosphocholine) (EC 3.1.4.2, 3.1.4.46), encoded by IFLNKPJJ_01612.
- 1-(sn-glycero-3-O-phosphonato)-1D-myo-inositol + water => sn-glycerol 3-phosphate(2-) + hydron + myo-inositol in the periplasm. Glycerophosphodiester phosphodiesterase (Glycerophosphoinositol) (EC 3.1.4.44), encoded by IFLNKPJJ_01612.
- sn-glycero-3-phosphoserine(1-) + water => sn-glycerol 3-phosphate(2-) + hydron + L-serine in the periplasm. Glycerophosphodiester phosphodiesterase (Glycerophosphoserine) (EC 3.1.4.46), encoded by IFLNKPJJ_01612.
- sn-glycero-3-phosphoglycerol(1-) + water => sn-glycerol 3-phosphate(2-) + glycerol + hydron in the cytosol. Glycerophosphodiester phosphodiesterase (Glycerophosphoglycerol) (EC 3.1.4.46), encoded by IFLNKPJJ_00345.
- PE(0:0/14:0) + water => glycerophosphatidylethanolamine + hydron + tetradecanoate in the cytosol. Lysophospholipase L2 (2-acylglycerophosphoethanolamine, n-C14:0), encoded by IFLNKPJJ_04471.
- glycerophosphatidylethanolamine + water => ethanolaminium(1+) + sn-glycerol 3-phosphate(2-) + hydron in the cytosol. Glycerophosphodiester phosphodiesterase (Glycerophosphoethanolamine) (EC 3.1.4.2, 3.1.4.46), encoded by IFLNKPJJ_00345.
- water + 1,2-dihexadecanoyl-sn-glycero-3-phosphoethanolamine zwitterion => 2-hexadecanoyl-sn-glycero-3-phosphoethanolamine zwitterion + hydron + hexadecanoate in the periplasm. Phospholipase A1 (phosphatidylethanolamine, n-C16:0) (periplasm) (EC 3.1.1.32), encoded by IFLNKPJJ_04475.
- 2-octadecanoyl-sn-glycero-3-phosphoethanolamine + water => glycerophosphatidylethanolamine + hydron + octadecanoate in the cytosol. Lysophospholipase L2 (2-acylglycerophosphoethanolamine, n-C18:0) (EC 3.1.1.5), encoded by IFLNKPJJ_04471.
- 2-octadecanoyl-sn-glycero-3-phosphoethanolamine + ATP(4-) + octadecanoate => adenosine 5'-monophosphate(2-) + 1,2-distearoylphosphatidylethanolamine zwitterion + diphosphate(3-) in the cytosol. 2-acyl-glycerophospho-ethanolamine acyltransferase (n-C18:0) (EC 2.3.1.40), encoded by IFLNKPJJ_01048.
- water + 1,2-distearoylphosphatidylethanolamine zwitterion => 2-octadecanoyl-sn-glycero-3-phosphoethanolamine + hydron + octadecanoate in the periplasm. Phospholipase A1 (phosphatidylethanolamine, n-C18:0) (periplasm) (EC 3.1.1.32), encoded by IFLNKPJJ_04475.
- water + 1,2-dimyrsitoylphosphatidate(2-) => 1,2 ditetradecanoylglycerol + hydrogenphosphate in the periplasm. Phosphatidate phosphatase (periplasmic, n-C14:0), encoded by IFLNKPJJ_02512.
- water + 1,2-dihexadecanoyl-sn-glycerol-3-phosphate(2-) => 1,2-dipalmitoyl-sn-glycerol + hydrogenphosphate in the periplasm. Phosphatidate phosphatase (periplasmic, n-C16:0) (EC 3.1.3.4), encoded by IFLNKPJJ_02512.
- sn-glycero-3-phosphoserine(1-) + water => sn-glycerol 3-phosphate(2-) + hydron + L-serine in the cytosol. Glycerophosphodiester phosphodiesterase (Glycerophosphoserine) (EC 3.1.4.46), encoded by IFLNKPJJ_00345.
- 1-octadecanoyl-sn-glycero-3-phospho-(1'-sn-glycerol)(1-) + water => sn-glycero-3-phosphoglycerol(1-) + hydron + octadecanoate in the periplasm. Lysophospholipase L1 (2-acylglycerophosphoglycerol, n-C18:0) (periplasm), encoded by IFLNKPJJ_03338.
- sn-glycero-3-phosphoglycerol(1-) + water => sn-glycerol 3-phosphate(2-) + glycerol + hydron in the periplasm. Glycerophosphodiester phosphodiesterase (Glycerophosphoglycerol) (EC 3.1.4.46), encoded by IFLNKPJJ_01612.
- 1-hexadecanoyl-sn-glycero-3-phospho-(1'-sn-glycerol)(1-) + water => sn-glycero-3-phosphoglycerol(1-) + hydron + hexadecanoate in the periplasm. Lysophospholipase L1 (2-acylglycerophosphoglycerol, n-C16:0) (periplasm), encoded by IFLNKPJJ_03338.
- water + 1,2-dihexadecanoyl-sn-glycero-3-phosphoethanolamine zwitterion => 1-hexadecanoyl-sn-glycero-3-phosphoethanolamine zwitterion + hydron + hexadecanoate in the periplasm. Phospholipase A2 (phosphatidylethanolamine, n-C16:0) (periplasm), encoded by IFLNKPJJ_04475.
- 1-hexadecanoyl-sn-glycero-3-phosphoethanolamine zwitterion + water => glycerophosphatidylethanolamine + hydron + hexadecanoate in the periplasm. Lysophospholipase L1 (2-acylglycerophosphoethanolamine, n-C16:0) (periplasm), encoded by IFLNKPJJ_03338.
- glycerophosphatidylethanolamine + water => ethanolaminium(1+) + sn-glycerol 3-phosphate(2-) + hydron in the periplasm. Glycerophosphodiester phosphodiesterase (Glycerophosphoethanolamine) (EC 3.1.4.2, 3.1.4.46), encoded by IFLNKPJJ_01612.
- 1-stearoyl-sn-glycero-3-phosphate(2-) + water => sn-glycerol 3-phosphate(2-) + hydron + octadecanoate in the periplasm. Lysophospholipase L1 (2-acylglycerophosphotidate, n-C18:0) (periplasm) (EC 3.1.1.5), encoded by IFLNKPJJ_03338.
- 1-myristoyl-sn-glycero-3-phosphoethanolamine zwitterion + water => glycerophosphatidylethanolamine + hydron + tetradecanoate in the periplasm. Lysophospholipase L1 (2-acylglycerophosphoethanolamine, n-C14:0) (periplasm), encoded by IFLNKPJJ_03338.
- 1-tetradecanoyl-sn-glycero-3-phospho-(1'-sn-glycerol)(1-) + water => sn-glycero-3-phosphoglycerol(1-) + hydron + tetradecanoate in the periplasm. Lysophospholipase L1 (2-acylglycerophosphoglycerol, n-C14:0) (periplasm), encoded by IFLNKPJJ_03338.
- 2-hexadecanoyl-sn-glycero-3-phosphoethanolamine zwitterion + water => glycerophosphatidylethanolamine + hydron + hexadecanoate in the cytosol. Lysophospholipase L2 (2-acylglycerophosphoethanolamine, n-C16:0) (EC 3.1.1.5), encoded by IFLNKPJJ_04471.
- 2-hexadecanoyl-sn-glycero-3-phosphoethanolamine zwitterion + ATP(4-) + hexadecanoate => adenosine 5'-monophosphate(2-) + 1,2-dihexadecanoyl-sn-glycero-3-phosphoethanolamine zwitterion + diphosphate(3-) in the cytosol. 2-acyl-glycerophospho-ethanolamine acyltransferase (n-C16:0) (EC 2.3.1.40), encoded by IFLNKPJJ_01048.
- water + 1,2-dihexadecanoyl-sn-glycerol-3-phosphate(2-) => 1-palmitoyl-sn-glycerol 3-phosphate(2-) + hydron + hexadecanoate in the periplasm. Phospholipase A2 (phosphatidate, n-C16:0) (periplasm) (EC 3.1.1.4), encoded by IFLNKPJJ_04475.
- 1-palmitoyl-sn-glycerol 3-phosphate(2-) + water => sn-glycerol 3-phosphate(2-) + hydron + hexadecanoate in the periplasm. Lysophospholipase L1 (2-acylglycerophosphotidate, n-C16:0) (periplasm) (EC 3.1.1.5), encoded by IFLNKPJJ_03338.
- 1-lauroyl-sn-glycerol 3-phosphate(2-) + water => dodecanoate + sn-glycerol 3-phosphate(2-) + hydron in the periplasm. Lysophospholipase L1 (2-acylglycerophosphotidate, n-C12:0) (periplasm) (EC 3.1.1.5), encoded by IFLNKPJJ_03338.
- PE(12:0/0:0) + water => dodecanoate + glycerophosphatidylethanolamine + hydron in the periplasm. Lysophospholipase L1 (2-acylglycerophosphoethanolamine, n-C12:0) (periplasm), encoded by IFLNKPJJ_03338.
- water + 1,2-distearoylphosphatidylethanolamine zwitterion => 1-stearoyl-sn-glycero-3-phosphoethanolamine + hydron + octadecanoate in the periplasm. Phospholipase A2 (phosphatidylethanolamine, n-C18:0) (periplasm), encoded by IFLNKPJJ_04475.
- 1-stearoyl-sn-glycero-3-phosphoethanolamine + water => glycerophosphatidylethanolamine + hydron + octadecanoate in the periplasm. Lysophospholipase L1 (2-acylglycerophosphoethanolamine, n-C18:0) (periplasm), encoded by IFLNKPJJ_03338.
- 1,2 ditetradecanoylglycerol + ATP(4-) => ADP(3-) + hydron + 1,2-dimyrsitoylphosphatidate(2-) in the cytosol. diacylglycerol kinase (n-C14:0), encoded by IFLNKPJJ_04231.
- water + 1,2-dimyrsitoylphosphatidate(2-) => 1,2 ditetradecanoylglycerol + hydrogenphosphate in the cytosol. Phosphatidate phosphatase (n-C14:0), encoded by IFLNKPJJ_02512.